# Sedoheptulose Bisphosphate Bypass (SMP0645936)

Organism: Spirosoma linguale DSM 74
Category: Metabolite Pathway / Metabolic
Propagated by homology from SMP0002110

## Summary
Sedoheptulose bisphospate bypass pathway demonstrates a series of reaction that form D-Erythrose 4-phosphate for pentose phosphate pathway and glycerone phosphate for glycolysis and pyruvate dehydrogenase pathway. D-Sedoheptulose 7-phosphate is obtained from pentose phosphate pathway, which later converted to sedoheptulose 1,7-bisphosphate via 6-phosphofructokinase-1. Fructose-bisphosphate aldolase class 2 catalyzes sedoheptulose 1,7-bisphosphate to form D-Erythrose 4-phosphate and pyruvate dehydrogenase.